KBase model GCF_000454045.1: Biotin metabolism
Organism: Rhodococcus erythropolis CCM2595
4 reactions and 4 genes.
The model file names no subsystems; reactions are grouped by the subsystem or pathway that their identifiers have in BiGG, VMH, KEGG or MetaCyc, so a group may be only a fragment of its pathway.

1. Biotin sulfoxide reductase (rxn08179_c0)
   NADPH + H+ + d-biotin d-sulfoxide <-> H2O + NADP + BIOT  (cytosol)
   Genes: O5Y_RS13025

2. 6-Carboxyhexanoyl-CoA:L-alanine C-carboxyhexanoyltransferase (decarboxylating) (rxn02297_c0), EC 2.3.1.47
   L-Alanine + H+ + Pimeloyl-CoA -> CoA + CO2 + 8-Amino-7-oxononanoate  (cytosol)
   Genes: O5Y_RS15930

3. S-Adenosyl-L-methionine:8-amino-7-oxononanoate aminotransferase (rxn02312_c0), EC 2.6.1.62
   S-Adenosyl-L-methionine + 8-Amino-7-oxononanoate <-> 7-8-Diaminononanoate + S-Adenosyl-4-methylthio-2-oxobutanoate  (cytosol)
   Genes: O5Y_RS15935

4. 7,8-Diaminononanoate:carbon-dioxide cyclo-ligase (rxn02277_c0), EC 6.3.3.3
   ATP + CO2 + 7-8-Diaminononanoate -> ADP + Phosphate + 3 H+ + Dethiobiotin  (cytosol)
   Genes: O5Y_RS15925

Genes: O5Y_RS15935, O5Y_RS15925, O5Y_RS13025, O5Y_RS15930